One subsystem of Carnobacterium_maltaromaticum_S44_bc39__testmultiplegenomes.RAST.fbamodel (TheMEMOLab/SalmonMicrobialGenomeAtlas_SMGA), a genome-scale metabolic model of Carnobacterium maltaromaticum: 7 reactions and 6 genes.
The model file names no subsystems; reactions are grouped by the subsystem or pathway that their identifiers have in BiGG, VMH, KEGG or MetaCyc, so a group may be only a fragment of its pathway.

reaction | equation | compartment | EC | gene rule | PMID
UDP-N-acetylmuramoyl-L-alanyl-D-glutamyl-L-lysine:alanyl-D-alanine | ATP + Ala-Ala + UDP-N-acetylmuramoyl-L-alanyl-gamma-D-glutamyl-L-lysine => ADP + Phosphate + H+ + UDPMurAc(oyl-L-Ala-D-gamma-Glu-L-Lys-D-Ala-D-Ala) | cytosol_0 | 6.3.2.10 | Carnobacterium_maltaromaticum_S44_bc39__testmultiplegenomes.RAST.CDS.738 | -
UDPMurAcoyl L Ala D gamma Glu L Lys D Ala D Ala undecaprenyl phosphate phospho N acetylmuramoyl pentapeptide transferase | Undecaprenylphosphate + UDPMurAc(oyl-L-Ala-D-gamma-Glu-L-Lys-D-Ala-D-Ala) <=> UMP + MurAc(oyl-L-Ala-D-gamma-Glu-L-Lys-D-Ala-D-Ala)-diphospho- undecaprenol | cytosol_0 | 2.7.8.13 | Carnobacterium_maltaromaticum_S44_bc39__testmultiplegenomes.RAST.CDS.1411 | -
UDP N acetylmuramoyl L alanyl gamma D glutamyl meso 2 6 diaminopimeloyl D alanyl D alanine undecaprenyl phosphate phospho N acetylmuramoyl pentapeptide transferase | Undecaprenylphosphate + UDP-N-acetylmuramoyl-L-alanyl-D-glutamyl-6-carboxy-L-lysyl-D-alanyl- D-alanine <=> UMP + Undecaprenyl-diphospho-N-acetylmuramoyl-L-alanyl-D-glutamyl-meso-2-6-diaminopimeloyl-D-alanyl-D-alanine | cytosol_0 | 2.7.8.13 | Carnobacterium_maltaromaticum_S44_bc39__testmultiplegenomes.RAST.CDS.1411 | -
UDP N acetyl D glucosamine undecaprenyl diphospho N acetylmuramoyl L alanyl gamma D glutamyl meso 2 6 diaminopimeloyl D alanyl D alanine 4 beta N acetylglucosaminlytransferase | UDP-N-acetylglucosamine + Undecaprenyl-diphospho-N-acetylmuramoyl-L-alanyl-D-glutamyl-meso-2-6-diaminopimeloyl-D-alanyl-D-alanine <=> UDP + Undecaprenyl-diphospho-N-acetylmuramoyl--N-acetylglucosamine-L-ala-D-glu-meso-2-6-diaminopimeloyl-D-ala-D-ala | cytosol_0 | 2.4.1.227 | Carnobacterium_maltaromaticum_S44_bc39__testmultiplegenomes.RAST.CDS.1413 | -
UDP N acetyl D glucosamine N acetyl alpha D muramyloyl L Ala gamma D Glu L Lys D Ala D Ala diphosphoundecaprenol 4 beta N acetylglucosaminlytransferase | UDP-N-acetylglucosamine + MurAc(oyl-L-Ala-D-gamma-Glu-L-Lys-D-Ala-D-Ala)-diphospho- undecaprenol <=> UDP + Undecaprenyl-diphospho-N-acetylmuramoyl-(N-acetylglucosamine)-L-alanyl-gamma-D-glutamyl-L-lysyl-D-alanyl-D-alanine | cytosol_0 | 2.4.1.227 | Carnobacterium_maltaromaticum_S44_bc39__testmultiplegenomes.RAST.CDS.1413 | -
Undecaprenyl diphospho N acetylmuramoyl N acetylglucosamine L alanyl gamma D glutamyl L lysyl D alanyl D alanine ammonia ligase ADP forming | ATP + NH3 + Undecaprenyl-diphospho-N-acetylmuramoyl-(N-acetylglucosamine)-L-alanyl-gamma-D-glutamyl-L-lysyl-D-alanyl-D-alanine => ADP + Phosphate + H+ + Undecaprenyl-diphospho-N-acetylmuramoyl-(N-acetylglucosamine)-L-alanyl-D-isoglutaminyl-L-lysyl-D-alanyl-D-alanine | cytosol_0 | 6.3.5.- | Carnobacterium_maltaromaticum_S44_bc39__testmultiplegenomes.RAST.CDS.2388 or Carnobacterium_maltaromaticum_S44_bc39__testmultiplegenomes.RAST.CDS.2387 | -
Undecaprenyl-diphosphate phosphohydrolase | H2O + Bactoprenyl diphosphate => Phosphate + 2 H+ + Undecaprenylphosphate | cytosol_0 | 3.6.1.27 | Carnobacterium_maltaromaticum_S44_bc39__testmultiplegenomes.RAST.CDS.857 | -

Genes: Carnobacterium_maltaromaticum_S44_bc39__testmultiplegenomes.RAST.CDS.1413, Carnobacterium_maltaromaticum_S44_bc39__testmultiplegenomes.RAST.CDS.1411, Carnobacterium_maltaromaticum_S44_bc39__testmultiplegenomes.RAST.CDS.2388, Carnobacterium_maltaromaticum_S44_bc39__testmultiplegenomes.RAST.CDS.2387, Carnobacterium_maltaromaticum_S44_bc39__testmultiplegenomes.RAST.CDS.738, Carnobacterium_maltaromaticum_S44_bc39__testmultiplegenomes.RAST.CDS.857

Subsystem: Peptidoglycan biosynthesis